De Novo Triacylglycerol Biosynthesis TG(20:2(11Z,14Z)/20:4(8Z,11Z,14Z,17Z)/22:0) (SMP0067780, PW068790)

Organism: Mus musculus
Category: Metabolite Pathway / Metabolic

Description
A triglyceride (TG, triacylglycerol, TAG, or triacylglyceride) is an ester derived from glycerol and three fatty acids. Triglycerides are the main constituents of body fat in humans and other animals, as well as vegetable fat. They are also present in the blood to enable the bidirectional transference of adipose fat and blood glucose from the liver, and are a major component of human skin oils (Wikipedia). De novo biosynthesis of triglycerides is also known as the phosphatidic acid pathway, and it is mainly associated with the liver and adipose tissue. All membrane-localized enzymes are coloured dark green in the image. First, dihydroxyacetone phosphate (or glycerone phosphate) from glycolysis is used by the cytosolic enzyme glycerol-3-phosphate dehydrogenase [NAD(+)] to synthesize sn-glycerol 3-phosphate. Second, the mitochondrial outer membrane enzyme glycerol-3-phosphate acyltransferase esterifies an acyl-group to the sn-1 position of sn-glycerol 3-phosphate to form 1-acyl-sn-glycerol 3-phosphate (lysophosphatidic acid or LPA). The next three steps are localized to the endoplasmic reticulum membrane. The enzyme 1-acyl-sn-glycerol-3-phosphate acyltransferase converts LPA into phosphatidic acid (1,2-diacyl-sn-glycerol 3-phosphate) by esterifying an acyl-group to the sn-2 position of the glycerol backbone. Next, magnesium-dependent phosphatidate phosphatase catalyzes the conversion of phosphatidic acid into diacylglycerol. Last, the enzyme diacylglycerol O-acyltransferase synthesizes triacylglycerol from diacylglycerol and a fatty acyl-CoA.

Proteins
Diacylglycerol O-acyltransferase 1 (Dgat1, Q9Z2A7); Glycerol-3-phosphate acyltransferase 1, mitochondrial (Gpam, Q61586); Phosphatidate phosphatase LPIN1 (Lpin1, Q91ZP3); 1-acyl-sn-glycerol-3-phosphate acyltransferase beta (Agpat2, Q8K3K7); Glycerol-3-phosphate dehydrogenase [NAD(+)], cytoplasmic (Gpd1, P13707)

Metabolites
Coenzyme A; DG(20:2(11Z,14Z)/20:4(8Z,11Z,14Z,17Z)/0:0); Dihydroxyacetone phosphate; Docosanoyl-CoA; Eicosadienoyl-CoA; Eicosatetraenoyl-CoA; Glycerol 3-phosphate; Hydrogen Ion; LPA(20:2(11Z,14Z)/0:0); NAD; NADH; PA(20:2(11Z,14Z)/20:4(8Z,11Z,14Z,17Z)); Phosphate; TG(20:2(11Z,14Z)/20:4(8Z,11Z,14Z,17Z)/22:0); Water

Reactions
1. NADH + Dihydroxyacetone phosphate + Hydrogen Ion => NAD + Glycerol 3-phosphate; enzyme: Glycerol-3-phosphate dehydrogenase [NAD(+)], cytoplasmic (Gpd1)
2. Eicosadienoyl-CoA + Glycerol 3-phosphate => Coenzyme A + LPA(20:2(11Z,14Z)/0:0); enzyme: Glycerol-3-phosphate acyltransferase 1, mitochondrial (Gpam)
3. Transport: LPA(20:2(11Z,14Z)/0:0) [Mitochondrial Outer Membrane] => LPA(20:2(11Z,14Z)/0:0) [Endoplasmic Reticulum Membrane]
4. Eicosatetraenoyl-CoA + LPA(20:2(11Z,14Z)/0:0) => Coenzyme A + PA(20:2(11Z,14Z)/20:4(8Z,11Z,14Z,17Z)); enzyme: 1-acyl-sn-glycerol-3-phosphate acyltransferase beta (Agpat2)
5. Water + PA(20:2(11Z,14Z)/20:4(8Z,11Z,14Z,17Z)) => DG(20:2(11Z,14Z)/20:4(8Z,11Z,14Z,17Z)/0:0) + Phosphate; enzyme: Phosphatidate phosphatase LPIN1 (Lpin1)
6. DG(20:2(11Z,14Z)/20:4(8Z,11Z,14Z,17Z)/0:0) + Docosanoyl-CoA => Coenzyme A + TG(20:2(11Z,14Z)/20:4(8Z,11Z,14Z,17Z)/22:0); enzyme: Diacylglycerol O-acyltransferase 1 (Dgat1)

Linked pathways
Glycolysis via Dihydroxyacetone phosphate

References
PMID 8944226, PMID 3027100, PMID 3755721, PMID 3015943, PMID 11792863, PMID 11138012, PMID 16141072